One subsystem of AGORA2 Acinetobacter baumannii NIPH 335, a genome-scale metabolic model of Acinetobacter baumannii NIPH 335, version 2.01: 9 reactions and 17 genes.

1. Carbamoyl-Phosphate Synthase (Glutamine-Hydrolysing), EC 6.3.5.5
   2 ATP + L-glutamine + Water + Bicarbonate => 2 ADP + Carbamoyl phosphate + L-glutamate + 2 proton + hydrogenphosphate  (cytosol)
   Genes: 1217633.3.794_1.peg or 1217633.3.795_4.peg
   Rhea 18636; KEGG R00575; MetaNetX MNXR96485

2. aspartate carbamoyltransferase, EC 2.1.3.2
   L-aspartate + Carbamoyl phosphate => N-Carbamoyl-L-aspartate + proton + hydrogenphosphate  (cytosol)
   Genes: 1217633.3.2359_5.peg
   Rhea 20016; KEGG R01397; MetaNetX MNXR96080

3. Dihydroorotase, EC 3.5.2.3
   (S)-dihydroorotate + Water <=> N-Carbamoyl-L-aspartate + proton  (cytosol)
   Genes: 1217633.3.2358_6.peg or 1217633.3.2702_6.peg
   Rhea 24299; KEGG R01993; MetaNetX MNXR97428

4. CTP Synthase (Glutamine), EC 6.3.4.2
   ATP + L-glutamine + Water + UTP => ADP + CTP + L-glutamate + 2 proton + hydrogenphosphate  (cytosol)
   Genes: 1217633.3.1614_19.peg
   Rhea 26429; KEGG R00573; MetaNetX MNXR96945

5. dihydoorotic acid dehydrogenase (quinone8), EC 1.3.5.2
   (S)-dihydroorotate + Ubiquinone-8 => Orotate + Ubiquinol-8  (cytosol)
   Genes: 1217633.3.1269_7.peg
   MetaNetX MNXR68704

6. Orotidine-5-phosphate pyrophosphate phosphoribosyltransferase, EC 2.4.2.10
   Orotate + 5-Phospho-alpha-D-ribose 1-diphosphate => Orotidine 5-phosphate + Diphosphate  (cytosol)
   Genes: 1217633.3.160_13.peg
   MetaNetX MNXR69599

7. Orotidine-5-Phosphate Decarboxylase, EC 4.1.1.23
   proton + Orotidine 5-phosphate => Carbon dioxide + UMP  (cytosol)
   Genes: 1217633.3.1946_14.peg
   Rhea 11599; KEGG R00965; MetaNetX MNXR102190

8. dihydroorotic acid (menaquinone-8), EC 1.3.5.2
   (S)-dihydroorotate + Menaquinone 8 => Menaquinol 8 + Orotate  (cytosol)
   Genes: 1217633.3.1269_7.peg
   MetaNetX MNXR26702

9. yUMP synthetase, EC 4.2.1.70
   alpha-D-Ribose 5-phosphate + uracil <=> Water + Pseudouridine 5-phosphate  (cytosol)
   Genes: (F920_RS06150 and (F920_RS09875 or F920_RS20775)) or (unknown gene and F920_RS20895 and F920_RS19080 and (F920_RS22380 or F920_RS09955) and F920_RS19220 and unknown gene)
   MetaNetX MNXR70083

Subsystem: Pyrimidine synthesis